Glycerophospholipid metabolism in Bifidobacterium longum longum JCM 1217
Subsystem of AGORA 1.03 Bifidobacterium longum longum JCM 1217, a genome-scale metabolic model of Bifidobacterium longum longum JCM 1217. It holds 117 reactions and 8 genes.

- 1-anteisopentadecanoyl-sn-glycerol 3-phosphate (12-methyl-tetradecanoyl, anteiso-C15) + fa4coa,Anteiso-C15:0 CoA Anteisopentadecanoyl-CoA → CoA + H+ + 1,2-dianteisopentadecanoyl-sn-glycerol 3-phosphate (12-methyl-tetradecanoyl, anteiso-C15) in the cytosol. anteisopentadecanoyl-1-acylglycerol-3-phosphate O-acyltransferase, encoded by 565042.11.peg.277 or 565042.11.peg.1226.
- CTP + H+ + 1,2-dianteisopentadecanoyl-sn-glycerol 3-phosphate (12-methyl-tetradecanoyl, anteiso-C15) → CDP-1,2-dianteisopentadecanoylglycerol (12-methyl-tetradecanoyl, anteiso-C15) + Diphosphate in the cytosol. anteisopentadecanoyl-phosphatidate cytidylyltransferase, encoded by 565042.11.peg.1175.
- CDP-1,2-dianteisopentadecanoylglycerol (12-methyl-tetradecanoyl, anteiso-C15) + Glycerol 3-phosphate → CMP + H+ + Phosphatidylglycerophosphate (12-methyl-tetradecanoyl, anteiso-C15) in the cytosol. anteisopentadecanoyl-CDPdiacylglycerolsn-glycerol-3-phosphate 3-phosphatidyltransferase, encoded by 565042.11.peg.1240 or 565042.11.peg.908.
- 1-isotetradecanoyl-sn-glycerol 3-phosphate (12-methyl-tridecanoyl, iso-C14) + fa1coa,Iso-C14:0 CoA Isotetradecanoyl-CoA → CoA + H+ + 1,2-diisotetradecanoyl-sn-glycerol 3-phosphate (12-methyl-tridecanoyl, iso-C14) in the cytosol. isotetradecanoyl-1-acylglycerol-3-phosphate O-acyltransferase, encoded by 565042.11.peg.277 or 565042.11.peg.1226.
- CTP + H+ + 1,2-diisotetradecanoyl-sn-glycerol 3-phosphate (12-methyl-tridecanoyl, iso-C14) → CDP-1,2-diisotetradecanoylglycerol (12-methyl-tridecanoyl, iso-C14) + Diphosphate in the cytosol. isotetradecanoyl-phosphatidate cytidylyltransferase, encoded by 565042.11.peg.1175.
- CDP-1,2-diisotetradecanoylglycerol (12-methyl-tridecanoyl, iso-C14) + Glycerol 3-phosphate → CMP + H+ + Phosphatidylglycerophosphate (12-methyltridecanoyl, iso-C14) in the cytosol. isotetradecanoyl-CDPdiacylglycerolsn-glycerol-3-phosphate 3-phosphatidyltransferase, encoded by 565042.11.peg.1240 or 565042.11.peg.908.
- 1-isopentadecanoyl-sn-glycerol 3-phosphate (13-methyl-tetradecanoyl, iso-C15) + fa3coa,Iso-C15:0 CoA Isopentadecanoyl-CoA → CoA + H+ + 1,2-diisopentadecanoyl-sn-glycerol 3-phosphate (13-methyl-tetradecanoyl, iso-C15) in the cytosol. isopentadecanoyl-1-acylglycerol-3-phosphate O-acyltransferase, encoded by 565042.11.peg.277 or 565042.11.peg.1226.
- CTP + H+ + 1,2-diisopentadecanoyl-sn-glycerol 3-phosphate (13-methyl-tetradecanoyl, iso-C15) → CDP-1,2-diisopentadecanoylglycerol (13-methyl-tetradecanoyl, iso-C15) + Diphosphate in the cytosol. isopentadecanoyl-phosphatidate cytidylyltransferase, encoded by 565042.11.peg.1175.
- CDP-1,2-diisopentadecanoylglycerol (13-methyl-tetradecanoyl, iso-C15) + Glycerol 3-phosphate → CMP + H+ + Phosphatidylglycerophosphate (13-methyltetradecanoyl, iso-C15) in the cytosol. isopentadecanoyl-CDPdiacylglycerolsn-glycerol-3-phosphate 3-phosphatidyltransferase, encoded by 565042.11.peg.1240 or 565042.11.peg.908.
- 1-isohexadecanoyl-sn-glycerol 3-phosphate (14-methyl-pentadecanoyl, iso-C16) + fa6coa,Iso-C16:0 CoA Isohexadecanoyl-CoA → CoA + H+ + 1,2-diisohexadecanoyl-sn-glycerol 3-phosphate (14-methyl-pentadecanoyl, iso-C16) in the cytosol. isohexadecanoyl-1-acylglycerol-3-phosphate O-acyltransferase, encoded by 565042.11.peg.277 or 565042.11.peg.1226.
- CTP + H+ + 1,2-diisohexadecanoyl-sn-glycerol 3-phosphate (14-methyl-pentadecanoyl, iso-C16) → CDP-1,2-diisohexadecanoylglycerol (14-methyl-pentadecanoyl, iso-C16) + Diphosphate in the cytosol. isohexadecanoyl-phosphatidate cytidylyltransferase, encoded by 565042.11.peg.1175.
- CDP-1,2-diisohexadecanoylglycerol (14-methyl-pentadecanoyl, iso-C16) + Glycerol 3-phosphate → CMP + H+ + Phosphatidylglycerophosphate (14-methylpentadecanoyl, iso-C16) in the cytosol. isohexadecanoyl-CDPdiacylglycerolsn-glycerol-3-phosphate 3-phosphatidyltransferase, encoded by 565042.11.peg.1240 or 565042.11.peg.908.
- 1-acyl-sn-glycerol 3-phosphate(2-) + Dodecanoyl-ACP (n-C12:0ACP) → acyl carrier protein + 1,2-didodecanoyl-sn-glycerol 3-phosphate in the cytosol. 1-tetradecanoyl-sn-glycerol 3-phosphate O-acyltransferase (n-C12:0) (EC 2.3.1.51), encoded by 565042.11.peg.277 or 565042.11.peg.1226.
- 2-methylbutanoyl-CoA(4-) + acyl carrier protein ⇌ 2-methylbutanoyl-ACP,2-methylbutyryl-ACP + CoA in the cytosol. 2-methylbutanoyl-CoA[acyl-carrier-protein] transferase, no gene assigned.
- 14-methyl-hexa-decanoyl-ACP + CoA ⇌ acyl carrier protein + fa12coa,Anteiso-C17:0 CoA Anteisoheptadecanoyl-CoA in the cytosol. 14-methyl-hexa-decanoyl-ACP[acyl-carrier-protein] transferase, no gene assigned.
- 15-methyl-hexa-decanoyl-ACP + CoA ⇌ acyl carrier protein + fa11coa, Iso-C17:0 CoA Isoheptadecanoyl-CoA in the cytosol. 15-methyl-hexa-decanoyl-ACP[acyl-carrier-protein] transferase, no gene assigned.
- acyl carrier protein + Isovaleryl-CoA ⇌ 3-methylbutanoyl-ACP,isovaleryl-ACP + CoA in the cytosol. 3-methylbutanoyl-CoA[acyl-carrier-protein] transferase, no gene assigned.
- CoA + Palmitoyl-ACP (n-C16:0ACP) ⇌ acyl carrier protein + Palmitoyl-CoA (n-C16:0CoA) in the cytosol. hexadecanoyl-ACP[acyl-carrier-protein] transferase, no gene assigned.
- CoA + Octadecanoyl-ACP (n-C18:0ACP) ⇌ acyl carrier protein + Stearoyl-CoA (n-C18:0CoA) in the cytosol. stearyl-ACP[acyl-carrier-protein] transferase, no gene assigned.
- CoA + Myristoyl-ACP (n-C14:0ACP) ⇌ acyl carrier protein + Tetradecanoyl-CoA (n-C14:0CoA) in the cytosol. tetradecanoyl-ACP[acyl-carrier-protein] transferase, no gene assigned.
- 1-tetradecanoyl-sn-glycerol 3-phosphate + Tetradecanoyl-CoA (n-C14:0CoA) → CoA + 1,2-ditetradecanoyl-sn-glycerol 3-phosphate in the cytosol. myristoyl-1-acylglycerol-3-phosphate O-acyltransferase, encoded by 565042.11.peg.277 or 565042.11.peg.1226.
- CTP + H+ + 1,2-ditetradecanoyl-sn-glycerol 3-phosphate → CDP-1,2-ditetradecanoylglycerol + Diphosphate in the cytosol. CDP-diacylglycerol synthetase (n-C14:0) (EC 2.7.7.41), encoded by 565042.11.peg.1175.
- CDP-1,2-ditetradecanoylglycerol + Glycerol 3-phosphate → CMP + H+ + Phosphatidylglycerophosphate (ditetradecanoyl, n-C14:0) in the cytosol. Phosphatidylglycerol synthase (n-C14:0), encoded by 565042.11.peg.1240 or 565042.11.peg.908.
- CDP-1,2-ditetradecanoylglycerol + L-serine → CMP + H+ + phosphatidylserine (ditetradecanoyl, n-C14:0) in the cytosol. Phosphatidylserine syntase (n-C14:0), no gene assigned.
- H+ + phosphatidylserine (ditetradecanoyl, n-C14:0) → CO2 + phosphatidylethanolamine (ditetradecanoyl, n-C14:0) in the cytosol. Phosphatidylserine decarboxylase (n-C14:0), no gene assigned.
- 1-octadecanoyl-sn-glycerol 3-phosphate + Stearoyl-CoA (n-C18:0CoA) → CoA + 1,2-dioctadecanoyl-sn-glycerol 3-phosphate in the cytosol. stearoyl-1-acylglycerol-3-phosphate O-acyltransferase, encoded by 565042.11.peg.277 or 565042.11.peg.1226.
- CTP + H+ + 1,2-dioctadecanoyl-sn-glycerol 3-phosphate → CDP-1,2-dioctadecanoylglycerol + Diphosphate in the cytosol. CDP-diacylglycerol synthetase (n-C18:0) (EC 2.7.7.41), encoded by 565042.11.peg.1175.
- CDP-1,2-dioctadecanoylglycerol + Glycerol 3-phosphate → CMP + H+ + Phosphatidylglycerophosphate (dioctadecanoyl, n-C18:0) in the cytosol. Phosphatidylglycerol synthase (n-C18:0) (EC 2.7.8.5), encoded by 565042.11.peg.1240 or 565042.11.peg.908.
- H2O + Phosphatidylglycerophosphate (dioctadecanoyl, n-C18:0) → Phosphatidylglycerol (dioctadecanoyl, n-C18:0) + phosphate in the cytosol. phosphatidylglycerol phosphate phosphatase (n-C18:0) (EC 3.1.3.27), no gene assigned.
- 2 Phosphatidylglycerol (dioctadecanoyl, n-C18:0) ⇌ cardiolipin (tetraoctadecanoyl, n-C18:0) + Glycerol in the cytosol. stearoyl-cardiolipin synthase, no gene assigned.
- 2 Phosphatidylglycerol (14-methyl-hexadecanoyl, anteiso-C17) ⇌ cardiolipin (14-methyl-hexadecanoyl, anteiso-C17) + Glycerol in the cytosol. anteisoheptadecanoyl-cardiolipin synthase, no gene assigned.
- 2 Phosphatidylglycerol (15-methyl-hexadecanoyl, iso-C17) ⇌ cardiolipin (15-methyl-hexadecanoyl, iso-C17) + Glycerol in the cytosol. isoheptadecanoyl-cardiolipin synthase, no gene assigned.
- CDP-1,2-dioctadecanoylglycerol + L-serine → CMP + H+ + phosphatidylserine (dioctadecanoyl, n-C18:0) in the cytosol. Phosphatidylserine syntase (n-C18:0) (EC 2.7.8.8), no gene assigned.
- H+ + phosphatidylserine (dioctadecanoyl, n-C18:0) → CO2 + phosphatidylethanolamine (dioctadecanoyl, n-C18:0) in the cytosol. Phosphatidylserine decarboxylase (n-C18:0) (EC 4.1.1.65), no gene assigned.
- 1-hexadecanoyl-sn-glycerol 3-phosphate + Palmitoyl-CoA (n-C16:0CoA) → CoA + 1,2-dihexadecanoyl-sn-glycerol 3-phosphate in the cytosol. palmitoyl-1-acylglycerol-3-phosphate O-acyltransferase, encoded by 565042.11.peg.277 or 565042.11.peg.1226.
- CTP + H+ + 1,2-dihexadecanoyl-sn-glycerol 3-phosphate → CDP-1,2-dihexadecanoylglycerol + Diphosphate in the cytosol. CDP-diacylglycerol synthetase (n-C16:0) (EC 2.7.7.41), encoded by 565042.11.peg.1175.
- CDP-1,2-dihexadecanoylglycerol + Glycerol 3-phosphate → CMP + H+ + Phosphatidylglycerophosphate (dihexadecanoyl, n-C16:0) in the cytosol. Phosphatidylglycerol synthase (n-C16:0) (EC 2.7.8.5), encoded by 565042.11.peg.1240 or 565042.11.peg.908.
- CDP-1,2-dihexadecanoylglycerol + L-serine → CMP + H+ + phosphatidylserine (dihexadecanoyl, n-C16:0) in the cytosol. Phosphatidylserine syntase (n-C16:0) (EC 2.7.8.8), no gene assigned.
- H+ + phosphatidylserine (dihexadecanoyl, n-C16:0) → CO2 + phosphatidylethanolamine (dihexadecanoyl, n-C16:0) in the cytosol. Phosphatidylserine decarboxylase (n-C16:0) (EC 4.1.1.65), no gene assigned.
- 1-isoheptadecanoyl-sn-glycerol 3-phosphate (15-methyl-hexadecanoyl, iso-C17) + fa11coa, Iso-C17:0 CoA Isoheptadecanoyl-CoA → CoA + 1,2-diisoheptadecanoyl-sn-glycerol 3-phosphate (15-methyl-hexadecanoyl, iso-C17) in the cytosol. isoheptadecanoyl-1-acylglycerol-3-phosphate O-acyltransferase, encoded by 565042.11.peg.277 or 565042.11.peg.1226.
- CTP + H+ + 1,2-diisoheptadecanoyl-sn-glycerol 3-phosphate (15-methyl-hexadecanoyl, iso-C17) → CDP-1,2-diisoheptadecanoylglycerol (15-methyl-hexadecanoyl, iso-C17) + Diphosphate in the cytosol. isoheptadecanoyl-phosphatidate cytidylyltransferase, encoded by 565042.11.peg.1175.
- CDP-1,2-diisoheptadecanoylglycerol (15-methyl-hexadecanoyl, iso-C17) + Glycerol 3-phosphate → CMP + H+ + Phosphatidylglycerophosphate (15-methyl-hexadecanoyl, iso-C17) in the cytosol. isoheptadecanoyl-CDPdiacylglycerolsn-glycerol-3-phosphate 3-phosphatidyltransferase, encoded by 565042.11.peg.1240 or 565042.11.peg.908.
- H2O + Phosphatidylglycerophosphate (15-methyl-hexadecanoyl, iso-C17) → Phosphatidylglycerol (15-methyl-hexadecanoyl, iso-C17) + phosphate in the cytosol. isoheptadecanoyl-Phosphatidylglycerophosphate phosphohydrolase, no gene assigned.
- CDP-1,2-diisoheptadecanoylglycerol (15-methyl-hexadecanoyl, iso-C17) + L-serine → CMP + H+ + Phosphatidylserine (15-methyl-hexadecanoyl, iso-C17) in the cytosol. isoheptadecanoyl-CDPdiacylglycerol-serine O-phosphatidyltransferase, no gene assigned.
- H+ + Phosphatidylserine (15-methyl-hexadecanoyl, iso-C17) → CO2 + Phosphatidylethanolamine (15-methyl-hexadecanoyl, iso-C17) in the cytosol. isoheptadecanoyl-phosphatidylserine decarboxylase, no gene assigned.
- Glycerol 3-phosphate + fa11coa, Iso-C17:0 CoA Isoheptadecanoyl-CoA → 1-isoheptadecanoyl-sn-glycerol 3-phosphate (15-methyl-hexadecanoyl, iso-C17) + CoA in the cytosol. isoheptadecanoyl-glycerol-3-phosphate O-acyltransferase, no gene assigned.
- 1-anteisoheptadecanoyl-sn-glycerol 3-phosphate (14-methyl-hexadecanoyl, anteiso-C17) + fa12coa,Anteiso-C17:0 CoA Anteisoheptadecanoyl-CoA → CoA + 1,2-dianteisoheptadecanoyl-sn-glycerol 3-phosphate (14-methyl-hexadecanoyl, anteiso-C17) in the cytosol. anteisoheptadecanoyl-1-acylglycerol-3-phosphate O-acyltransferase, encoded by 565042.11.peg.277 or 565042.11.peg.1226.
- CTP + H+ + 1,2-dianteisoheptadecanoyl-sn-glycerol 3-phosphate (14-methyl-hexadecanoyl, anteiso-C17) → CDP-1,2-dianteisoheptadecanoylglycerol (14-methyl-hexadecanoyl, anteiso-C17) + Diphosphate in the cytosol. anteisoheptadecanoyl-phosphatidate cytidylyltransferase, encoded by 565042.11.peg.1175.
- CDP-1,2-dianteisoheptadecanoylglycerol (14-methyl-hexadecanoyl, anteiso-C17) + Glycerol 3-phosphate → CMP + H+ + Phosphatidylglycerophosphate (14-methyl-hexadecanoyl, anteiso-C17) in the cytosol. anteisoheptadecanoyl-CDPdiacylglycerolsn-glycerol-3-phosphate 3-phosphatidyltransferase, encoded by 565042.11.peg.1240 or 565042.11.peg.908.
- H2O + Phosphatidylglycerophosphate (14-methyl-hexadecanoyl, anteiso-C17) → Phosphatidylglycerol (14-methyl-hexadecanoyl, anteiso-C17) + phosphate in the cytosol. anteisoheptadecanoyl-Phosphatidylglycerophosphate phosphohydrolase, no gene assigned.
- CDP-1,2-dianteisoheptadecanoylglycerol (14-methyl-hexadecanoyl, anteiso-C17) + L-serine → CMP + H+ + Phosphatidylserine (14-methyl-hexadecanoyl, anteiso-C17) in the cytosol. anteisoheptadecanoyl-CDPdiacylglycerol-serine O-phosphatidyltransferase, no gene assigned.
- H+ + Phosphatidylserine (14-methyl-hexadecanoyl, anteiso-C17) → CO2 + Phosphatidylethanolamine (14-methyl-hexadecanoyl, anteiso-C17) in the cytosol. anteisoheptadecanoyl-phosphatidylserine decarboxylase, no gene assigned.
- fa12coa,Anteiso-C17:0 CoA Anteisoheptadecanoyl-CoA + Glycerol 3-phosphate → 1-anteisoheptadecanoyl-sn-glycerol 3-phosphate (14-methyl-hexadecanoyl, anteiso-C17) + CoA in the cytosol. anteisoheptadecanoyl-glycerol-3-phosphate O-acyltransferase, no gene assigned.
- CTP + H+ + 1,2-didodecanoyl-sn-glycerol 3-phosphate → CDP-1,2-didodecanoylglycerol + Diphosphate in the cytosol. CDP-diacylglycerol synthetase (n-C12:0) (EC 2.7.7.41), encoded by 565042.11.peg.1175.
- CDP-1,2-didodecanoylglycerol + Glycerol 3-phosphate → CMP + H+ + Phosphatidylglycerophosphate (didodecanoyl, n-C12:0) in the cytosol. Phosphatidylglycerol synthase (n-C12:0) (EC 2.7.8.5), encoded by 565042.11.peg.1240 or 565042.11.peg.908.
- CDP-1,2-didodecanoylglycerol + L-serine → CMP + H+ + phosphatidylserine (didodecanoyl, n-C12:0) in the cytosol. Phosphatidylserine syntase (n-C12:0) (EC 2.7.8.8), no gene assigned.
- H+ + phosphatidylserine (didodecanoyl, n-C12:0) → CO2 + phosphatidylethanolamine (didodecanoyl, n-C12:0) in the cytosol. Phosphatidylserine decarboxylase (n-C12:0) (EC 4.1.1.65), no gene assigned.
- 1-tetradecanoyl-sn-glycerol 3-phosphate + Myristoyl-ACP (n-C14:0ACP) → acyl carrier protein + 1,2-ditetradecanoyl-sn-glycerol 3-phosphate in the cytosol. 1-tetradecanoyl-sn-glycerol 3-phosphate O-acyltransferase (n-C14:0) (EC 2.3.1.51), encoded by 565042.11.peg.277 or 565042.11.peg.1226.
- 1-tetradec-7-enoyl-sn-glycerol 3-phosphate + cis-tetradec-7-enoyl-[acyl-carrier protein] (n-C14:1) → acyl carrier protein + 1,2-ditetradec-7-enoyl-sn-glycerol 3-phosphate in the cytosol. 1-tetradec-7-enoyl-sn-glycerol 3-phosphate O-acyltransferase (n-C14:1) (EC 2.3.1.51), encoded by 565042.11.peg.277 or 565042.11.peg.1226.
- CTP + H+ + 1,2-ditetradec-7-enoyl-sn-glycerol 3-phosphate → CDP-1,2-ditetradec-7-enoylglycerol + Diphosphate in the cytosol. CDP-diacylglycerol synthetase (n-C14:1) (EC 2.7.7.41), encoded by 565042.11.peg.1175.
- CDP-1,2-ditetradec-7-enoylglycerol + Glycerol 3-phosphate → CMP + H+ + Phosphatidylglycerophosphate (ditetradec-7-enoyl, n-C14:1) in the cytosol. Phosphatidylglycerol synthase (n-C14:1), encoded by 565042.11.peg.1240 or 565042.11.peg.908.
- 1-hexadecanoyl-sn-glycerol 3-phosphate + Palmitoyl-ACP (n-C16:0ACP) → acyl carrier protein + 1,2-dihexadecanoyl-sn-glycerol 3-phosphate in the cytosol. 1-hexadecanoyl-sn-glycerol 3-phosphate O-acyltransferase (n-C16:0) (EC 2.3.1.51), encoded by 565042.11.peg.277 or 565042.11.peg.1226.
- 1-hexadec-9-enoyl-sn-glycerol 3-phosphate + cis-hexadec-9-enoyl-[acyl-carrier protein] (n-C16:1) → acyl carrier protein + 1,2-dihexadec-9-enoyl-sn-glycerol 3-phosphate in the cytosol. 1-hexadec-7-enoyl-sn-glycerol 3-phosphate O-acyltransferase (n-C16:1) (EC 2.3.1.51), encoded by 565042.11.peg.277 or 565042.11.peg.1226.
- CTP + H+ + 1,2-dihexadec-9-enoyl-sn-glycerol 3-phosphate → CDP-1,2-dihexadec-9-enoylglycerol + Diphosphate in the cytosol. CDP-diacylglycerol synthetase (n-C16:1) (EC 2.7.7.41), encoded by 565042.11.peg.1175.
- CDP-1,2-dihexadec-9-enoylglycerol + Glycerol 3-phosphate → CMP + H+ + Phosphatidylglycerophosphate (dihexadec-9-enoyl, n-C16:1) in the cytosol. Phosphatidylglycerol synthase (n-C16:1) (EC 2.7.8.5), encoded by 565042.11.peg.1240 or 565042.11.peg.908.
- 1-octadec-11-enoyl-sn-glycerol 3-phosphate + cis-octadec-11-enoyl-[acyl-carrier protein] (n-C18:1) → acyl carrier protein + 1,2-dioctadec-11-enoyl-sn-glycerol 3-phosphate in the cytosol. 1-octadec-7-enoyl-sn-glycerol 3-phosphate O-acyltransferase (n-C18:1) (EC 2.3.1.51), encoded by 565042.11.peg.277 or 565042.11.peg.1226.
- CTP + H+ + 1,2-dioctadec-11-enoyl-sn-glycerol 3-phosphate → CDP-1,2-dioctadec-11-enoylglycerol + Diphosphate in the cytosol. CDP-diacylglycerol synthetase (n-C18:1) (EC 2.7.7.41), encoded by 565042.11.peg.1175.
- CDP-1,2-dioctadec-11-enoylglycerol + Glycerol 3-phosphate → CMP + H+ + Phosphatidylglycerophosphate (dioctadec-11-enoyl, n-C18:1) in the cytosol. Phosphatidylglycerol synthase (n-C18:1) (EC 2.7.8.5), encoded by 565042.11.peg.1240 or 565042.11.peg.908.
- sn-Glycero-3-phosphocholine + H2O → Choline + Glycerol 3-phosphate + H+ in the cytosol. Glycerophosphodiester Phosphodiesterase (Glycerophosphocholine) (EC 3.1.4.2, 3.1.4.46), encoded by 565042.11.peg.1847.
- Glycerol 3-phosphate + Octadecanoyl-ACP (n-C18:0ACP) → 1-octadecanoyl-sn-glycerol 3-phosphate + acyl carrier protein in the cytosol. glycerol-3-phosphate acyltransferase (C18:0) (EC 2.3.1.15), no gene assigned.
- 1-octadecanoyl-sn-glycerol 3-phosphate + Octadecanoyl-ACP (n-C18:0ACP) → acyl carrier protein + 1,2-dioctadecanoyl-sn-glycerol 3-phosphate in the cytosol. 1-octadecanoyl-sn-glycerol 3-phosphate O-acyltransferase (n-C18:0) (EC 2.3.1.51), encoded by 565042.11.peg.277 or 565042.11.peg.1226.
- 1-octadecanoyl-sn-glycerol 3-phosphate + H2O → Glycerol 3-phosphate + H+ + octadecanoate (n-C18:0) in the cytosol. Lysophospholipase L1 (2-acylglycerophosphotidate, n-C18:0), encoded by 565042.11.peg.64.
- Glycerol 3-phosphate + NAD+ ⇌ Dihydroxyacetone phosphate + H+ + NADH in the cytosol. Glycerol-3-Phosphate Dehydrogenase (NAD) (EC 1.1.1.8, 1.1.1.94), encoded by 565042.11.peg.278.
- Glycerol 3-phosphate + NADP+ ⇌ Dihydroxyacetone phosphate + H+ + NADPH in the cytosol. glycerol-3-phosphate dehydrogenase (NADP) (EC 1.1.1.94), encoded by 565042.11.peg.278.
- 1-acyl-sn-glycerol 3-phosphate(2-) + H2O → laurate + Glycerol 3-phosphate + H+ in the cytosol. Lysophospholipase L1 (2-acylglycerophosphotidate, n-C12:0), encoded by 565042.11.peg.64.
- 1-tetradecanoyl-sn-glycerol 3-phosphate + H2O → Glycerol 3-phosphate + H+ + tetradecanoate (n-C14:0) in the cytosol. Lysophospholipase L1 (2-acylglycerophosphotidate, n-C14:0), encoded by 565042.11.peg.64.
- 1-tetradec-7-enoyl-sn-glycerol 3-phosphate + H2O → Glycerol 3-phosphate + H+ + tetradecenoate (n-C14:1) in the cytosol. Lysophospholipase L1 (2-acylglycerophosphotidate, n-C14:1), encoded by 565042.11.peg.64.
- 1-hexadecanoyl-sn-glycerol 3-phosphate + H2O → Glycerol 3-phosphate + H+ + Hexadecanoate (n-C16:0) in the cytosol. Lysophospholipase L1 (2-acylglycerophosphotidate, n-C16:0), encoded by 565042.11.peg.64.
- 1-hexadec-9-enoyl-sn-glycerol 3-phosphate + H2O → Glycerol 3-phosphate + H+ + Hexadecenoate (n-C16:1) in the cytosol. Lysophospholipase L1 (2-acylglycerophosphotidate, n-C16:1), encoded by 565042.11.peg.64.
- 1-octadec-11-enoyl-sn-glycerol 3-phosphate + H2O → Glycerol 3-phosphate + H+ + octadecenoate (n-C18:1) in the cytosol. Lysophospholipase L1 (2-acylglycerophosphotidate, n-C18:1), encoded by 565042.11.peg.64.
- 1-Acyl-sn-glycero-3-phosphoethanolamine (n-C12:0) + H2O → laurate + sn-Glycero-3-phosphoethanolamine + H+ in the cytosol. Lysophospholipase L1 (2-acylglycerophosphoethanolamine, n-C12:0), encoded by 565042.11.peg.64.
- sn-Glycero-3-phosphoethanolamine + H2O → Ethanolamine + Glycerol 3-phosphate + H+ in the cytosol. Glycerophosphodiester phosphodiesterase (Glycerophosphoethanolamine) (EC 3.1.4.2, 3.1.4.46), encoded by 565042.11.peg.1847.
- 1-Acyl-sn-glycero-3-phosphoethanolamine (n-C14:0) + H2O → sn-Glycero-3-phosphoethanolamine + H+ + tetradecanoate (n-C14:0) in the cytosol. Lysophospholipase L1 (2-acylglycerophosphoethanolamine, n-C14:0), encoded by 565042.11.peg.64.
- 1-Acyl-sn-glycero-3-phosphoethanolamine (n-C14:1) + H2O → sn-Glycero-3-phosphoethanolamine + H+ + tetradecenoate (n-C14:1) in the cytosol. Lysophospholipase L1 (2-acylglycerophosphoethanolamine, n-C14:1), encoded by 565042.11.peg.64.
- 1-Acyl-sn-glycero-3-phosphoethanolamine (n-C16:0) + H2O → sn-Glycero-3-phosphoethanolamine + H+ + Hexadecanoate (n-C16:0) in the cytosol. Lysophospholipase L1 (2-acylglycerophosphoethanolamine, n-C16:0), encoded by 565042.11.peg.64.
- 1-Acyl-sn-glycero-3-phosphoethanolamine (n-C16:1) + H2O → sn-Glycero-3-phosphoethanolamine + H+ + Hexadecenoate (n-C16:1) in the cytosol. Lysophospholipase L1 (2-acylglycerophosphoethanolamine, n-C16:1), encoded by 565042.11.peg.64.
- 1-Acyl-sn-glycero-3-phosphoethanolamine (n-C18:0) + H2O → sn-Glycero-3-phosphoethanolamine + H+ + octadecanoate (n-C18:0) in the cytosol. Lysophospholipase L1 (2-acylglycerophosphoethanolamine, n-C18:0), encoded by 565042.11.peg.64.
- 1-Acyl-sn-glycero-3-phosphoethanolamine (n-C18:1) + H2O → sn-Glycero-3-phosphoethanolamine + H+ + octadecenoate (n-C18:1) in the cytosol. Lysophospholipase L1 (2-acylglycerophosphoethanolamine, n-C18:1), encoded by 565042.11.peg.64.
- 1-Acyl-sn-glycero-3-phosphoglycerol (n-C12:0) + H2O → laurate + Glycerophosphoglycerol + H+ in the cytosol. Lysophospholipase L1 (2-acylglycerophosphoglycerol, n-C12:0), encoded by 565042.11.peg.64.
- Glycerophosphoglycerol + H2O → Glycerol 3-phosphate + Glycerol + H+ in the cytosol. Glycerophosphodiester phosphodiesterase (Glycerophosphoglycerol) (EC 3.1.4.46), encoded by 565042.11.peg.1847.
- 1-Acyl-sn-glycero-3-phosphoglycerol (n-C14:0) + H2O → Glycerophosphoglycerol + H+ + tetradecanoate (n-C14:0) in the cytosol. Lysophospholipase L1 (2-acylglycerophosphoglycerol, n-C14:0), encoded by 565042.11.peg.64.
- 1-Acyl-sn-glycero-3-phosphoglycerol (n-C14:1) + H2O → Glycerophosphoglycerol + H+ + tetradecenoate (n-C14:1) in the cytosol. Lysophospholipase L1 (2-acylglycerophosphoglycerol, n-C14:1), encoded by 565042.11.peg.64.
- 1-Acyl-sn-glycero-3-phosphoglycerol (n-C16:0) + H2O → Glycerophosphoglycerol + H+ + Hexadecanoate (n-C16:0) in the cytosol. Lysophospholipase L1 (2-acylglycerophosphoglycerol, n-C16:0), encoded by 565042.11.peg.64.
- 1-Acyl-sn-glycero-3-phosphoglycerol (n-C16:1) + H2O → Glycerophosphoglycerol + H+ + Hexadecenoate (n-C16:1) in the cytosol. Lysophospholipase L1 (2-acylglycerophosphoglycerol, n-C16:1), encoded by 565042.11.peg.64.
- 1-Acyl-sn-glycero-3-phosphoglycerol (n-C18:0) + H2O → Glycerophosphoglycerol + H+ + octadecanoate (n-C18:0) in the cytosol. Lysophospholipase L1 (2-acylglycerophosphoglycerol, n-C18:0), encoded by 565042.11.peg.64.
- 1-Acyl-sn-glycero-3-phosphoglycerol (n-C18:1) + H2O → Glycerophosphoglycerol + H+ + octadecenoate (n-C18:1) in the cytosol. Lysophospholipase L1 (2-acylglycerophosphoglycerol, n-C18:1), encoded by 565042.11.peg.64.
- 2-dodecanoyl-sn-glycerol 3-phosphate + H2O → laurate + Glycerol 3-phosphate + 2 H+ in the cytosol. Lysophospholipase L2 (2-acylglycerophosphotidate, n-C12:0) (EC 3.1.1.5), encoded by 565042.11.peg.64.
- 2-tetradecanoyl-sn-glycerol 3-phosphate + H2O → Glycerol 3-phosphate + 2 H+ + tetradecanoate (n-C14:0) in the cytosol. Lysophospholipase L2 (2-acylglycerophosphotidate, n-C14:0) (EC 3.1.1.5), encoded by 565042.11.peg.64.
- 2-tetradec-7-enoyl-sn-glycerol 3-phosphate + H2O → Glycerol 3-phosphate + 2 H+ + tetradecenoate (n-C14:1) in the cytosol. Lysophospholipase L2 (2-acylglycerophosphotidate, n-C14:1) (EC 3.1.1.5), encoded by 565042.11.peg.64.
- 2-hexadecanoyl-sn-glycerol 3-phosphate + H2O → Glycerol 3-phosphate + 2 H+ + Hexadecanoate (n-C16:0) in the cytosol. Lysophospholipase L2 (2-acylglycerophosphotidate, n-C16:0) (EC 3.1.1.5), encoded by 565042.11.peg.64.
- 2-hexadec-9-enoyl-sn-glycerol 3-phosphate + H2O → Glycerol 3-phosphate + 2 H+ + Hexadecenoate (n-C16:1) in the cytosol. Lysophospholipase L2 (2-acylglycerophosphotidate, n-C16:1), encoded by 565042.11.peg.64.
- 2-octadecanoyl-sn-glycerol 3-phosphate + H2O → Glycerol 3-phosphate + 2 H+ + octadecanoate (n-C18:0) in the cytosol. Lysophospholipase L2 (2-acylglycerophosphotidate, n-C18:0) (EC 3.1.1.5), encoded by 565042.11.peg.64.
- 2-octadec-11-enoyl-sn-glycerol 3-phosphate + H2O → Glycerol 3-phosphate + 2 H+ + octadecenoate (n-C18:1) in the cytosol. Lysophospholipase L2 (2-acylglycerophosphotidate, n-C18:1), encoded by 565042.11.peg.64.
- 2-Acyl-sn-glycero-3-phosphoethanolamine (n-C12:0) + H2O → laurate + sn-Glycero-3-phosphoethanolamine + H+ in the cytosol. Lysophospholipase L2 (2-acylglycerophosphoethanolamine, n-C12:0), encoded by 565042.11.peg.64.
- 2-Acyl-sn-glycero-3-phosphoethanolamine (n-C14:0) + H2O → sn-Glycero-3-phosphoethanolamine + H+ + tetradecanoate (n-C14:0) in the cytosol. Lysophospholipase L2 (2-acylglycerophosphoethanolamine, n-C14:0), encoded by 565042.11.peg.64.
- 2-Acyl-sn-glycero-3-phosphoethanolamine (n-C14:1) + H2O → sn-Glycero-3-phosphoethanolamine + H+ + tetradecenoate (n-C14:1) in the cytosol. Lysophospholipase L2 (2-acylglycerophosphoethanolamine, n-C14:1), encoded by 565042.11.peg.64.
- 2-Acyl-sn-glycero-3-phosphoethanolamine (n-C16:0) + H2O → sn-Glycero-3-phosphoethanolamine + H+ + Hexadecanoate (n-C16:0) in the cytosol. Lysophospholipase L2 (2-acylglycerophosphoethanolamine, n-C16:0) (EC 3.1.1.5), encoded by 565042.11.peg.64.
- 2-Acyl-sn-glycero-3-phosphoethanolamine (n-C16:1) + H2O → sn-Glycero-3-phosphoethanolamine + H+ + Hexadecenoate (n-C16:1) in the cytosol. Lysophospholipase L2 (2-acylglycerophosphoethanolamine, n-C16:1), encoded by 565042.11.peg.64.
- 2-Acyl-sn-glycero-3-phosphoethanolamine (n-C18:0) + H2O → sn-Glycero-3-phosphoethanolamine + H+ + octadecanoate (n-C18:0) in the cytosol. Lysophospholipase L2 (2-acylglycerophosphoethanolamine, n-C18:0) (EC 3.1.1.5), encoded by 565042.11.peg.64.
- 2-Acyl-sn-glycero-3-phosphoethanolamine (n-C18:1) + H2O → sn-Glycero-3-phosphoethanolamine + H+ + octadecenoate (n-C18:1) in the cytosol. Lysophospholipase L2 (2-acylglycerophosphoethanolamine, n-C18:1), encoded by 565042.11.peg.64.
- 2-Acyl-sn-glycero-3-phosphoglycerol (n-C12:0) + H2O → laurate + Glycerophosphoglycerol + H+ in the cytosol. Lysophospholipase L2 (2-acylglycerophosphoglycerol, n-C12:0), encoded by 565042.11.peg.64.
- 2-Acyl-sn-glycero-3-phosphoglycerol (n-C14:0) + H2O → Glycerophosphoglycerol + H+ + tetradecanoate (n-C14:0) in the cytosol. Lysophospholipase L2 (2-acylglycerophosphoglycerol, n-C14:0), encoded by 565042.11.peg.64.
- 2-Acyl-sn-glycero-3-phosphoglycerol (n-C14:1) + H2O → Glycerophosphoglycerol + H+ + tetradecenoate (n-C14:1) in the cytosol. Lysophospholipase L2 (2-acylglycerophosphoglycerol, n-C14:1), encoded by 565042.11.peg.64.
- 2-Acyl-sn-glycero-3-phosphoglycerol (n-C16:0) + H2O → Glycerophosphoglycerol + H+ + Hexadecanoate (n-C16:0) in the cytosol. Lysophospholipase L2 (2-acylglycerophosphoglycerol, n-C16:0), encoded by 565042.11.peg.64.
- 2-Acyl-sn-glycero-3-phosphoglycerol (n-C16:1) + H2O → Glycerophosphoglycerol + H+ + Hexadecenoate (n-C16:1) in the cytosol. Lysophospholipase L2 (2-acylglycerophosphoglycerol, n-C16:1), encoded by 565042.11.peg.64.
- 2-Acyl-sn-glycero-3-phosphoglycerol (n-C18:0) + H2O → Glycerophosphoglycerol + H+ + octadecanoate (n-C18:0) in the cytosol. Lysophospholipase L2 (2-acylglycerophosphoglycerol, n-C18:0), encoded by 565042.11.peg.64.
- 2-Acyl-sn-glycero-3-phosphoglycerol (n-C18:1) + H2O → Glycerophosphoglycerol + H+ + octadecenoate (n-C18:1) in the cytosol. Lysophospholipase L2 (2-acylglycerophosphoglycerol, n-C18:1), encoded by 565042.11.peg.64.

Genes: 565042.11.peg.277, 565042.11.peg.1226, 565042.11.peg.1175, 565042.11.peg.278, 565042.11.peg.1847, 565042.11.peg.64, 565042.11.peg.1240, 565042.11.peg.908